One subsystem of Rectum.out.p_ctg.gfa.seq.fa.len.circular.fa.058 (ParkinsonLab/ChickenGIT_modeling), a genome-scale metabolic model of an organism or community that the file does not name: 4 reactions and 1 gene.

reaction | equation | compartment | EC | gene rule | PMID
CDP-choline:1,2-diacyl-sn-glycerol cholinephosphotransferase | CDPcholine + 1,2-Diacyl-sn-glycerol → H+ + CMP + Lecithin | cytosol | 2.7.8.2, 2.7.8.16 | Rectum_out_p_ctg_gfa_seq_fa_len_circular_1376088_1375162 | -
CDP-choline:1-alkyl-2-acetylglycerol cholinephosphotransferase | CDPcholine + 1-Alkyl-2-acetyl-sn-glycerol ⇌ H+ + CMP + 2-Acetyl-1-alkyl-sn-glycero-3-phosphocholine | cytosol | 2.7.8.2, 2.7.8.16 | Rectum_out_p_ctg_gfa_seq_fa_len_circular_1376088_1375162 | -
CMP-N-trimethyl-2-aminoethylphosphonate:1,2-diacylglycerol cholinephosphotransferase | 1,2-Diacyl-sn-glycerol + CMP-2-trimethylaminoethylphosphonate ⇌ H+ + CMP + Diacylglyceryl-2-trimethylaminoethylphosphonate | cytosol | 2.7.8.2, 2.7.8.16 | Rectum_out_p_ctg_gfa_seq_fa_len_circular_1376088_1375162 | -
rxn07266 | CDPcholine + 1-Alkyl-2-acylglycerol ⇌ H+ + CMP + 1-Radyl-2-acyl-sn-glycero-3-phosphocholine | cytosol | 2.7.8.2, 2.7.8.16 | Rectum_out_p_ctg_gfa_seq_fa_len_circular_1376088_1375162 | -

Subsystem: choline biosynthesis III